Helicobacter pylori 26695_GCF_000307795.1.seed (wupeng1998/PEAR): Methane metabolism
Organism: Helicobacter pylori 26695
3 reactions and 2 genes.
The model file names no subsystems; reactions are grouped by the subsystem or pathway that their identifiers have in BiGG, VMH, KEGG or MetaCyc, so a group may be only a fragment of its pathway.

1. D-Fructose-1,6-bisphosphate 1-phosphohydrolase, EC 3.1.3.11
   H2O + D-fructose-1,6-bisphosphate => Phosphate + D-fructose-6-phosphate  (cytosol)
   Genes: WP_000384644.1

2. D-fructose-1,6-bisphosphate D-glyceraldehyde-3-phosphate-lyase (glycerone-phosphate-forming), EC 4.1.2.13
   D-fructose-1,6-bisphosphate <=> Glycerone-phosphate + Glyceraldehyde3-phosphate  (cytosol)
   Genes: WP_000960471.1

3. S-(hydroxymethyl)glutathione synthase, EC 4.4.1.22
   GSH + Formaldehyde <=> S-(Hydroxymethyl)glutathione  (cytosol)

Genes: WP_000384644.1, WP_000960471.1